One subsystem of 1950444.0 (lanl/friendlyNets), a genome-scale metabolic model of Bacteroidales bacterium UBA2295: 54 reactions and 32 genes.
The model file names no subsystems; reactions are grouped by the subsystem or pathway that their identifiers have in BiGG, VMH, KEGG or MetaCyc, so a group may be only a fragment of its pathway.

reaction | equation | compartment | EC | gene rule | PMID
XTP pyrophosphohydrolase | XTP + H2O → XMP + PPi + 2 H+ | cytosol | 3.6.1.-, 3.6.1.19, 3.6.1.66 | MDA3824083.1 | -
Xanthosine-5'-phosphate:L-glutamine amido-ligase (AMP-forming) | H2O + ATP + L-Glutamine + XMP → PPi + AMP + L-Glutamate + 3 H+ + GMP | cytosol | 6.3.5.2 | MDA3822037.1 or MDA3822899.1 or MDA3822037.1 or MDA3822899.1 | -
Guanosine 5'-monophosphate phosphohydrolase | GMP + H2O → Guanosine + Phosphate | cytosol | 3.1.3.5 | MDA3823972.1 or MDA3823468.1 | -
guanosine:phosphate alpha-D-ribosyltransferase | Phosphate + Guanosine ⇌ Guanine + Ribose 1-phosphate | cytosol | 2.4.2.1, 2.4.2.15 | MDA3821671.1 | -
GMP:diphosphate 5-phospho-alpha-D-ribosyltransferase | PRPP + Guanine → PPi + H+ + GMP | cytosol | 2.4.2.22, 2.4.2.7, 2.4.2.8 | MDA3822786.1 | -
ATP:GMP phosphotransferase | ATP + H+ + GMP → ADP + GDP | cytosol | 2.7.4.8 | - | -
Deoxyguanosine:orthophosphate ribosyltransferase | Phosphate + Deoxyguanosine ⇌ Guanine + deoxyribose-1-phosphate | cytosol | 2.4.2.1, 2.4.2.4 | MDA3821671.1 | -
Guanosine ribohydrolase | H2O + Guanosine ⇌ D-Ribose + Guanine | cytosol | 3.2.2.1, 3.2.2.8 | MDA3822269.1 | -
Xanthosine ribohydrolase | Xanthosine + H2O ⇌ D-Ribose + XAN | cytosol | 3.2.2.1, 3.2.2.8 | MDA3822269.1 | -
Inosine ribohydrolase | H2O + Inosine ⇌ D-Ribose + HYXN | cytosol | 3.2.2.1, 3.2.2.2, 3.2.2.8 | MDA3822269.1 | -
IMP:diphosphate phospho-D-ribosyltransferase | PRPP + HYXN → IMP + PPi + H+ | cytosol | 2.4.2.8 | MDA3822786.1 | -
IMP:L-aspartate ligase (GDP-forming) | GTP + L-Aspartate + IMP → Adenylosuccinate + Phosphate + GDP + 2 H+ | cytosol | 6.3.4.4 | MDA3822225.1 | -
Inosine 5'-monophosphate phosphohydrolase | H2O + IMP → Phosphate + Inosine | cytosol | 3.1.3.5, 3.1.3.99 | MDA3823972.1 or MDA3823468.1 | -
inosine:phosphate alpha-D-ribosyltransferase | Phosphate + Inosine ⇌ Ribose 1-phosphate + HYXN | cytosol | 2.4.2.1, 2.4.2.15 | MDA3821671.1 | -
Deoxyinosine:orthophosphate ribosyltransferase | Phosphate + Deoxyinosine ⇌ HYXN + deoxyribose-1-phosphate | cytosol | 2.4.2.1, 2.4.2.4 | MDA3821671.1 | -
Deoxyadenosine:orthophosphate ribosyltransferase | Phosphate + Deoxyadenosine ⇌ deoxyribose-1-phosphate + Adenine | cytosol | 2.4.2.1 | MDA3821671.1 | -
Adenine aminohydrolase | Adenine + H2O + H+ → NH3 + HYXN | cytosol | 3.5.4.2 | MDA3822086.1 | -
AMP phosphoribohydrolase | H2O + AMP ⇌ ribose-5-phosphate + Adenine | cytosol | 3.2.2.4 | MDA3823415.1 | -
Adenosine:phosphate alpha-D-ribosyltransferase | Phosphate + Adenosine ⇌ Adenine + Ribose 1-phosphate | cytosol | 2.4.2.1 | MDA3821671.1 | -
Xanthosine:orthophosphate ribosyltransferase | Phosphate + Xanthosine ⇌ XAN + Ribose 1-phosphate | cytosol | 2.4.2.-, 2.4.2.1 | MDA3821671.1 | -
IMP 1,2-hydrolase (decyclizing) | H2O + IMP ⇌ FAICAR | cytosol | 2.1.2.3, 3.5.4.10 | MDA3822959.1 or MDA3821642.1 | -
10-Formyltetrahydrofolate:5'-phosphoribosyl-5-amino-4-imidazolecarboxamide formyltransferase | AICAR + 10-Formyltetrahydrofolate ⇌ Tetrahydrofolate + FAICAR | cytosol | 2.1.2.3 | MDA3821642.1 | -
10-Formyltetrahydrofolate:5'-phosphoribosylglycinamide formyltransferase | 10-Formyltetrahydrofolate + GAR ⇌ H+ + Tetrahydrofolate + N-Formyl-GAR | cytosol | 2.1.2.2 | MDA3823298.1 | -
5'-Phosphoribosylformylglycinamide:L-glutamine amido-ligase (ADP-forming) | H2O + ATP + L-Glutamine + N-Formyl-GAR → ADP + Phosphate + L-Glutamate + H+ + 5'-Phosphoribosylformylglycinamidine | cytosol | 6.3.5.3 | (MDA3821699.1 or MDA3821886.1) and MDA3821699.1 | -
2-(Formamido)-N1-(5-phosphoribosyl)acetamidine cyclo-ligase (ADP-forming) | 5'-Phosphoribosylformylglycinamidine + ATP → AIR + ADP + Phosphate + H+ | cytosol | 6.3.3.1 | MDA3823139.1 | -
ATP:guanosine 5'-phosphotransferase | ATP + Guanosine → ADP + H+ + GMP | cytosol | 2.7.1.73 | - | -
Xanthosine 5'-phosphate phosphohydrolase | H2O + XMP → Phosphate + Xanthosine | cytosol | 3.1.3.5 | MDA3823468.1 or MDA3823972.1 | -
guanosine-3',5'-bis(diphosphate) 3'-diphosphohydrolase | Guanosine 3',5'-bis(diphosphate) + H2O → PPi + GDP | cytosol | 3.1.7.2 | MDA3821890.1 or MDA3823186.1 | -
Inosine 5'-triphosphate pyrophosphohydrolase | ITP + H2O → PPi + 2 H+ + IMP | cytosol | 3.6.1.-, 3.6.1.19, 3.6.1.8 | MDA3824083.1 | -
ATP:AMP phosphotransferase | ATP + AMP + H+ ⇌ 2 ADP | cytosol | 2.7.4.3 | MDA3822785.1 | -
dGTP:pyruvate 2-O-phosphotransferase | dGTP + Pyruvate ⇌ dGDP + Phosphoenolpyruvate + H+ | cytosol | 2.7.1.40 | MDA3821695.1 | -
dATP:pyruvate 2-O-phosphotransferase | Pyruvate + dATP ⇌ Phosphoenolpyruvate + H+ + dADP | cytosol | 2.7.1.40 | MDA3821695.1 | -
ATP:dAMP phosphotransferase | ATP + H+ + dAMP ⇌ ADP + dADP | cytosol | 2.7.4.11, 2.7.4.3 | MDA3822785.1 | -
5-phosphoribosylamine:diphosphate phospho-alpha-D-ribosyltransferase (glutamate-amidating) | H2O + L-Glutamine + PRPP → 5-Phosphoribosylamine + PPi + L-Glutamate + H+ | cytosol | 2.4.2.14 | MDA3821429.1 or MDA3824214.1 | -
5-Phospho-D-ribosylamine:glycine ligase (ADP-forming) | ATP + Glycine + 5-Phosphoribosylamine → ADP + Phosphate + H+ + GAR | cytosol | 6.3.4.13 | MDA3822183.1 | -
Adenosine 5'-monophosphate phosphohydrolase | H2O + AMP → Phosphate + Adenosine | cytosol | 3.1.3.5 | MDA3823972.1 | -
5-carboxyamino-1-(5-phospho-D-ribosyl)imidazole carboxymutase | 5-phosphoribosyl-5-carboxyaminoimidazole ⇌ 5'-Phosphoribosyl-4-carboxy-5-aminoimidazole | cytosol | 5.4.99.18 | MDA3822787.1 | -
1-(5-Phosphoribosyl)-5-amino-4-carboxyimidazole:L-aspartate ligase (ADP-forming) | 5'-Phosphoribosyl-4-carboxy-5-aminoimidazole + ATP + L-Aspartate → SAICAR + ADP + Phosphate + H+ | cytosol | 6.3.2.6 | MDA3821585.1 | -
ATP:sulfate adenylyltransferase | ATP + Sulfate → PPi + APS | cytosol | 2.7.7.4 | MDA3821987.1 or MDA3821986.1 | -
GTP:pyruvate 2-O-phosphotransferase | Pyruvate + GTP → GDP + Phosphoenolpyruvate + H+ | cytosol | 2.7.1.40 | MDA3821695.1 | -
ATP:GTP 3'-diphosphotransferase | ATP + GTP → Guanosine 5'-triphosphate,3'-diphosphate + AMP + 2 H+ | cytosol | 2.7.6.5 | MDA3821890.1 or MDA3823186.1 | -
ATP diphosphate-lyase (cyclizing; 3',5'-cyclic-AMP-forming) | ATP → cAMP + PPi + H+ | cytosol | 4.6.1.1 | MDA3823155.1 | -
2'-Deoxyguanosine 5'-triphosphate diphosphohydrolase | H2O + dGTP → PPi + 2 H+ + dGMP | cytosol | 3.6.1.-, 3.6.1.19 | MDA3821588.1 | -
2'-Deoxyguanosine 5'-monophosphate phosphohydrolase | dGMP + H2O → Deoxyguanosine + Phosphate | cytosol | 3.1.3.5 | MDA3823972.1 or MDA3823468.1 | -
ATP:deoxyguanosine 5'-phosphotransferase | ATP + Deoxyguanosine → ADP + H+ + dGMP | cytosol | 2.7.1.113 | MDA3822944.1 and MDA3822944.1 | -
ATP:(d)GMP phosphotransferase | ATP + H+ + dGMP → ADP + dGDP | cytosol | 2.7.4.12, 2.7.4.8 | - | -
GTP diphosphohydrolase (diphosphate-forming) | H2O + GTP → PPi + 2 H+ + GMP | cytosol | 3.6.1.19, 3.6.1.8 | MDA3821588.1 | -
2'-Deoxyguanosine 5'-diphosphate:oxidized-thioredoxin 2'-oxidoreductase | GDP + trdrd → H2O + dGDP + trdox | cytosol | 1.17.4.1 | MDA3822921.1 | -
ATP diphosphohydrolase (diphosphate-forming) | H2O + ATP → PPi + AMP + 2 H+ | cytosol | 3.6.1.8 | MDA3821588.1 | -
2'-Deoxyinosine-5'-triphosphate pyrophosphohydrolase | dITP + H2O → dIMP + PPi + 2 H+ | cytosol | 3.6.1.-, 3.6.1.19 | MDA3824083.1 | -
rxn04457 | 5-Hydroxy-2-oxo-4-ureido-2,5-dihydro-1H-imidazole-5-carboxylate → (R)-Allantoin + CO2 | cytosol | - | - | -
ATP:GDP phosphotransferase | ATP + GDP → ADP + GTP | cytosol | 2.7.4.6 | - | -
ATP:deoxyadenosine 5'-phosphotransferase | ATP + Deoxyadenosine → dAMP + ADP + H+ | cytosol | 2.7.1.76 | MDA3822944.1 and MDA3822944.1 | -
2'-Deoxyadenosine 5'-monophosphate phosphohydrolase | H2O + dAMP → Phosphate + Deoxyadenosine | cytosol | 3.1.3.5 | MDA3823972.1 or MDA3823468.1 | -

Subsystem: Purine metabolism